De Novo Triacylglycerol Biosynthesis TG(20:0/12:0/i-21:0) (SMP0109099, PW110142)

Organism: Bos taurus
Category: Metabolite Pathway / Metabolic
Propagated by homology from SMP0033631

Description:
A triglyceride (TG, triacylglycerol, TAG, or triacylglyceride) is an ester derived from glycerol and three fatty acids. Triglycerides are the main constituents of body fat in humans and other animals, as well as vegetable fat. They are also present in the blood to enable the bidirectional transference of adipose fat and blood glucose from the liver, and are a major component of human skin oils (Wikipedia). De novo biosynthesis of triglycerides is also known as the phosphatidic acid pathway, and it is mainly associated with the liver and adipose tissue. All membrane-localized enzymes are coloured dark green in the image. First, dihydroxyacetone phosphate (or glycerone phosphate) from glycolysis is used by the cytosolic enzyme glycerol-3-phosphate dehydrogenase [NAD(+)] to synthesize sn-glycerol 3-phosphate. Second, the mitochondrial outer membrane enzyme glycerol-3-phosphate acyltransferase esterifies an acyl-group to the sn-1 position of sn-glycerol 3-phosphate to form 1-acyl-sn-glycerol 3-phosphate (lysophosphatidic acid or LPA). The next three steps are localized to the endoplasmic reticulum membrane. The enzyme 1-acyl-sn-glycerol-3-phosphate acyltransferase converts LPA into phosphatidic acid (1,2-diacyl-sn-glycerol 3-phosphate) by esterifying an acyl-group to the sn-2 position of the glycerol backbone. Next, magnesium-dependent phosphatidate phosphatase catalyzes the conversion of phosphatidic acid into diacylglycerol. Last, the enzyme diacylglycerol O-acyltransferase synthesizes triacylglycerol from diacylglycerol and a fatty acyl-CoA.

Reactions and transport:
1. NADH + Dihydroxyacetone phosphate + Hydrogen Ion => NAD + Glycerol 3-phosphate; catalyst: Glycerol-3-phosphate dehydrogenase [NAD(+)], cytoplasmic (GPD1)
2. Eicosanoyl-CoA + Glycerol 3-phosphate => Coenzyme A + LPA(20:0/0:0); catalyst: Dihydroxyacetone phosphate acyltransferase (GNPAT)
3. Transport: LPA(20:0/0:0) [Mitochondrial Outer Membrane] => LPA(20:0/0:0) [Endoplasmic Reticulum Membrane]
4. LPA(20:0/0:0) + Lauroyl-CoA => Coenzyme A + PA(20:0/12:0); catalyst: 1-acyl-sn-glycerol-3-phosphate acyltransferase alpha (AGPAT1)
5. Water + PA(20:0/12:0) => DG(20:0/12:0/0:0) + Phosphate; catalyst: Lipin 1 (LPIN1)
6. DG(20:0/12:0/0:0) + Isoheneicosanoyl-CoA => Coenzyme A + TG(20:0/12:0/i-21:0); catalyst: Diacylglycerol O-acyltransferase 1 (DGAT1)

Linked pathways:
Glycolysis via Dihydroxyacetone phosphate

Proteins:
Glycerol-3-phosphate dehydrogenase [NAD(+)], cytoplasmic (GPD1, Q5EA88); Dihydroxyacetone phosphate acyltransferase (GNPAT, A4IF87); Lipin 1 (LPIN1, E1BPE8); Diacylglycerol O-acyltransferase 1 (DGAT1, Q8MK44); 1-acyl-sn-glycerol-3-phosphate acyltransferase alpha (AGPAT1, Q95JH2)

Metabolites:
Coenzyme A; DG(20:0/12:0/0:0); Dihydroxyacetone phosphate; Eicosanoyl-CoA; Glycerol 3-phosphate; Hydrogen Ion; Isoheneicosanoyl-CoA; LPA(20:0/0:0); Lauroyl-CoA; NAD; NADH; PA(20:0/12:0); Phosphate; TG(20:0/12:0/i-21:0); Water

References:
PMID 8944226, PMID 16305752, PMID 11860120, PMID 19393038, PMID 11827942, PMID 12077321